Metabolic pathways - Halomonas alkalicola (part 5 of 6)
KEGG pathway halw01100
Organism: Halomonas alkalicola (Prokaryotes > Bacteria > other Gammaproteobacteria > Halomonas)
Projected from a reference pathway through KEGG orthologs, so not all of it need apply to this organism.
Only part of this genome's gene assignments is listed here.

Further reactions
* L-Arginine <=> Agmatine. L-Arginine <=> Agmatine + CO2 (R00566, EC 4.1.1.19). Catalysed by arginine decarboxylase: speA (B6N23_08255).
* (S)-Malate <=> Pyruvate + CO2. (S)-Malate + NADP+ <=> Pyruvate + CO2 + NADPH + H+ (R00216, EC 1.1.1.40). Catalysed by malate dehydrogenase (oxaloacetate-decarboxylating)(NADP+): B6N23_12420.
* Sulfate <=> Adenylyl sulfate. ATP + Sulfate <=> Diphosphate + Adenylyl sulfate (R00529, EC 2.7.7.4). Catalysed by sulfate adenylyltransferase subunit 1: cysN (B6N23_14665); sulfate adenylyltransferase subunit 2: cysD (B6N23_14660).
* (R)-2-Methylmalate <=> 2-Methylmaleate. (R)-2-Methylmalate <=> 2-Methylmaleate + H2O (R03896, EC 4.2.1.35). Catalysed by 3-isopropylmalate/(R)-2-methylmalate dehydratase small subunit: leuD.
* 2-Methylmaleate <=> D-erythro-3-Methylmalate. 2-Methylmaleate + H2O <=> D-erythro-3-Methylmalate (R03898, EC 4.2.1.35). Catalysed by 3-isopropylmalate/(R)-2-methylmalate dehydratase small subunit: leuD.
* D-erythro-3-Methylmalate <=> 2-Oxobutanoate. 2-Oxobutanoate + CO2 + NADH + H+ <=> D-erythro-3-Methylmalate + NAD+ (R00994, EC 1.1.1.85). Catalysed by 3-isopropylmalate dehydrogenase: leuB.
* (S)-1-Pyrroline-5-carboxylate <=> L-Proline. L-Proline + NAD+ <=> (S)-1-Pyrroline-5-carboxylate + NADH + H+ (R01248, EC 1.5.1.2). Catalysed by pyrroline-5-carboxylate reductase: proC.
* 3-(Methylthio)propanoyl-CoA <=> 3-(Methylthio)acryloyl-CoA. 3-(Methylthio)propanoyl-CoA + Acceptor <=> 3-(Methylthio)acryloyl-CoA + Reduced acceptor (R11130, EC 1.3.99.41). Catalysed by 3-(methylsulfanyl)propanoyl-CoA dehydrogenase: B6N23_05485, B6N23_16140.
* N-Acetylmuramic acid alpha-1-phosphate <=> UDP-N-acetylmuramate. N-Acetylmuramic acid alpha-1-phosphate + UTP <=> UDP-N-acetylmuramate + Diphosphate (R11025, EC 2.7.7.99). Catalysed by N-acetyl-alpha-D-muramate 1-phosphate uridylyltransferase: B6N23_06535.
* Chorismate <=> Prephenate (R01715, EC 5.4.99.5). Catalysed by chorismate mutase / prephenate dehydratase: pheA (B6N23_01840).
* Prephenate <=> Phenylpyruvate. Prephenate <=> Phenylpyruvate + H2O + CO2 (R01373, EC 4.2.1.51). Catalysed by chorismate mutase / prephenate dehydratase: pheA.
* Phenylpyruvate <=> L-Phenylalanine. L-Phenylalanine + 2-Oxoglutarate <=> Phenylpyruvate + L-Glutamate (R00694, EC 2.6.1.1). Catalysed by aspartate aminotransferase: B6N23_04275.
* CDP-diacylglycerol <=> Phosphatidylserine. CDP-diacylglycerol + L-Serine <=> CMP + Phosphatidylserine (R01800, EC 2.7.8.8). Catalysed by CDP-diacylglycerol---serine O-phosphatidyltransferase: pssA (B6N23_07830).
* Siroheme <=> 12,18-Didecarboxysiroheme. Siroheme <=> 12,18-Didecarboxysiroheme + 2 CO2 (R12000, EC 4.1.1.111). Catalysed by siroheme decarboxylase: B6N23_10490, B6N23_10500.
* L-Ornithine <=> D-Ornithine (R00672, EC 5.1.1.10). Catalysed by amino-acid racemase: B6N23_03020.
* L-Arogenate <=> L-Phenylalanine. L-Arogenate <=> L-Phenylalanine + H2O + CO2 (R00691, EC 4.2.1.51). Catalysed by chorismate mutase / prephenate dehydratase: pheA.
* Nitrite <=> Ammonia. Ammonia + 3 NAD+ + 2 H2O <=> Nitrite + 3 NADH + 3 H+ (R00787, EC 1.7.1.15). Catalysed by nitrite reductase (NADH) small subunit: nirD (B6N23_05970).
* Nitrate <=> Nitrite. Nitrate + Hydroquinone <=> Nitrite + Quinone + H2O (R09497, EC 1.7.5.1). Catalysed by nitrate reductase gamma subunit: narI.
* D-Glucose 1-phosphate <=> D-Glucose 6-phosphate (R08639, EC 5.4.2.2). Catalysed by phosphomannomutase / phosphoglucomutase: B6N23_12085.
* Thiosulfate <=> Sulfate. Thiosulfate + 5 H2O + 8 Ferricytochrome c <=> 2 Sulfate + 8 Ferrocytochrome c + 10 H+ (R10151). Catalysed by sulfur-oxidizing protein SoxY: soxZ (B6N23_13685).
* Hydrogen sulfide <=> Sulfur. Hydrogen sulfide + 2 Ferricytochrome c <=> Sulfur + 2 Ferrocytochrome c + 2 H+ (R09499, EC 1.8.2.3). Catalysed by cytochrome subunit of sulfide dehydrogenase: B6N23_13700.
* 2-Oxoadipate <=> Glutaryl-CoA. 2-Oxoadipate + CoA + NAD+ <=> Glutaryl-CoA + CO2 + NADH + H+ (R01933, EC 1.2.1.-). Catalysed by 2-oxoglutarate dehydrogenase E2 component (dihydrolipoamide succinyltransferase): odhB (B6N23_05060).
* Malonyl-[acyl-carrier protein] + Hexadecanoyl-[acp] <=> 3-Oxostearoyl-[acp]. Hexadecanoyl-[acp] + Malonyl-[acyl-carrier protein] <=> 3-Oxostearoyl-[acp] + Acyl-carrier protein + CO2 (R07762, EC 2.3.1.179). Catalysed by 3-oxoacyl-[acyl-carrier-protein] synthase II: fabF.
* (3R)-3-Hydroxyoctadecanoyl-[acyl-carrier protein] <=> (2E)-Octadecenoyl-[acp]. (3R)-3-Hydroxyoctadecanoyl-[acyl-carrier protein] <=> (2E)-Octadecenoyl-[acp] + H2O (R07764, EC 2.3.1.-, 4.2.1.-). Catalysed by 3-hydroxyacyl-[acyl-carrier-protein] dehydratase: fabZ.
* Retinol <=> Retinal. Retinol + NAD+ <=> Retinal + NADH + H+ (R02124, EC 1.1.1.1). Catalysed by S-(hydroxymethyl)glutathione dehydrogenase / alcohol dehydrogenase: B6N23_06410; alcohol dehydrogenase, propanol-preferring: adhP (B6N23_13750), B6N23_15580.
* CoA <=> Acyl-carrier protein. CoA + Apo-[acyl-carrier protein] <=> Adenosine 3',5'-bisphosphate + Acyl-carrier protein (R01625, EC 2.7.8.7). Catalysed by holo-[acyl-carrier protein] synthase: acpS (B6N23_03490).
* Pantetheine 4'-phosphate <=> Dephospho-CoA. Dephospho-CoA + H2O <=> Pantetheine 4'-phosphate + AMP (R03036, EC 3.6.1.9). Catalysed by nucleoside triphosphate diphosphatase: mazG (B6N23_03465).
* (S)-3-Hydroxybutanoyl-CoA <=> (R)-3-Hydroxybutanoyl-CoA (R03276, EC 5.1.2.3). Catalysed by 3-hydroxyacyl-CoA dehydrogenase / enoyl-CoA hydratase / 3-hydroxybutyryl-CoA epimerase / enoyl-CoA isomerase: fadB.
* (R)-3-Hydroxybutanoyl-CoA <=> Poly-beta-hydroxybutyrate. n (R)-3-Hydroxybutanoyl-CoA <=> Poly-beta-hydroxybutyrate + n CoA (R04254, EC 2.3.1.304). Catalysed by poly[(R)-3-hydroxyalkanoate] polymerase subunit PhaC: phaC (B6N23_14990).
* 3-Oxopropanoate <=> beta-Alanine. beta-Alanine + 2-Oxoglutarate <=> 3-Oxopropanoate + L-Glutamate (R00908, EC 2.6.1.19). Catalysed by 4-aminobutyrate aminotransferase / (S)-3-amino-2-methylpropionate transaminase / 5-aminovalerate transaminase: gabT.
* Propanoyl-CoA <=> Propanoyl phosphate. Propanoyl-CoA + Orthophosphate <=> Propanoyl phosphate + CoA (R00921, EC 2.3.1.8). Catalysed by phosphate acetyltransferase: B6N23_11160; phosphate acetyltransferase: pta.
* Propanoyl-CoA <=> 2-Methylacetoacetyl-CoA. Propanoyl-CoA + Acetyl-CoA <=> CoA + 2-Methylacetoacetyl-CoA (R00927, EC 2.3.1.16). Catalysed by acetyl-CoA acyltransferase: fadA.
* L-Glutamate <=> L-Glutamine. L-Glutamine + H2O <=> L-Glutamate + Ammonia (R00256, EC 3.5.1.2, 6.3.5.5). Catalysed by glutaminase: B6N23_08550; carbamoyl-phosphate synthase large subunit: carB; carbamoyl-phosphate synthase small subunit: carA.
* 2-Oxoglutaramate <=> 2-Oxoglutarate. 2-Oxoglutaramate + H2O <=> 2-Oxoglutarate + Ammonia (R00269, EC 3.5.1.3). Catalysed by omega-amidase: B6N23_02185.
* L-Glutamate <=> D-Glutamate (R00260, EC 5.1.1.3). Catalysed by glutamate racemase: murI (B6N23_04870).
* 2-Oxoglutarate <=> L-Glutamate. 2 L-Glutamate + NADP+ <=> L-Glutamine + 2-Oxoglutarate + NADPH + H+ (R00114, EC 1.4.1.13). Catalysed by glutamate synthase (NADPH) large chain: gltB.
* L-Glutamate <=> (S)-1-Pyrroline-5-carboxylate. (S)-1-Pyrroline-5-carboxylate + NAD+ + 2 H2O <=> L-Glutamate + NADH + H+ (R00707, EC 1.2.1.88). Catalysed by RHH-type transcriptional regulator, proline utilization regulon repressor / proline dehydrogenase / delta 1-pyrroline-5-carboxylate dehydrogenase: putA.
* 2-Oxoglutarate <=> L-Glutamate. L-Glutamate + NAD+ + H2O <=> 2-Oxoglutarate + Ammonia + NADH + H+ (R00243, EC 1.4.1.2). Catalysed by glutamate dehydrogenase: B6N23_04860.
* Glyoxylate <=> 2-Hydroxy-3-oxopropanoate. 2 Glyoxylate <=> 2-Hydroxy-3-oxopropanoate + CO2 (R00013, EC 4.1.1.47). Catalysed by tartronate-semialdehyde synthase: gcl (B6N23_13595).
* Glyoxylate <=> Glycolate. Glycolate + NADP+ <=> Glyoxylate + NADPH + H+ (R00465, EC 1.1.1.79). Catalysed by glyoxylate/hydroxypyruvate reductase: B6N23_13810.
* (4R)-4-Hydroxy-2-oxoglutarate <=> L-erythro-4-Hydroxyglutamate. L-erythro-4-Hydroxyglutamate + 2-Oxoglutarate <=> (4R)-4-Hydroxy-2-oxoglutarate + L-Glutamate (R05052, EC 2.6.1.1). Catalysed by aspartate aminotransferase: B6N23_04275.
* L-erythro-4-Hydroxyglutamate <=> L-1-Pyrroline-3-hydroxy-5-carboxylate. L-1-Pyrroline-3-hydroxy-5-carboxylate + NAD+ + 2 H2O <=> L-erythro-4-Hydroxyglutamate + NADH + H+ (R04444, EC 1.2.1.88). Catalysed by RHH-type transcriptional regulator, proline utilization regulon repressor / proline dehydrogenase / delta 1-pyrroline-5-carboxylate dehydrogenase: putA.
* L-erythro-4-Hydroxyglutamate <=> L-1-Pyrroline-3-hydroxy-5-carboxylate. L-1-Pyrroline-3-hydroxy-5-carboxylate + NADP+ + 2 H2O <=> L-erythro-4-Hydroxyglutamate + NADPH + H+ (R04445, EC 1.2.1.88). Catalysed by RHH-type transcriptional regulator, proline utilization regulon repressor / proline dehydrogenase / delta 1-pyrroline-5-carboxylate dehydrogenase: putA.
* L-erythro-4-Hydroxyglutamate <=> L-4-Hydroxyglutamate semialdehyde. L-erythro-4-Hydroxyglutamate + NADH + H+ <=> L-4-Hydroxyglutamate semialdehyde + NAD+ + H2O (R05051, EC 1.2.1.88). Catalysed by RHH-type transcriptional regulator, proline utilization regulon repressor / proline dehydrogenase / delta 1-pyrroline-5-carboxylate dehydrogenase: putA.
* Glyoxylate <=> Glycolate. Glycolate + Acceptor <=> Glyoxylate + Reduced acceptor (R00476, EC 1.1.99.14). Catalysed by glycolate dehydrogenase FAD-linked subunit: glcD; glycolate dehydrogenase FAD-binding subunit: glcE; glycolate dehydrogenase iron-sulfur subunit: glcF.
* Hydroxypyruvate <=> 2-Hydroxy-3-oxopropanoate (R01394, EC 5.3.1.22). Catalysed by hydroxypyruvate isomerase: hyi (B6N23_13600).
* Ammonia <=> Hydroxylamine. Ammonia + NAD+ + H2O <=> Hydroxylamine + NADH + H+ (R00143, EC 1.7.99.1). Catalysed by nitrite reductase (NO-forming) / hydroxylamine reductase: B6N23_10350.
* Ammonia <=> Carbamoyl phosphate. ATP + Ammonia + HCO3- <=> ADP + Carbamoyl phosphate + H2O (R00150, EC 2.7.2.2). Catalysed by carbamate kinase: arcC (B6N23_02885).
* Acetate <=> Acetyl-CoA. ATP + Acetate + CoA <=> ADP + Acetyl-CoA + Orthophosphate (R00229, EC 6.2.1.13). Catalysed by acetate---CoA ligase (ADP-forming): B6N23_15750.
* Acetate <=> Acetyl adenylate. ATP + Acetate <=> Diphosphate + Acetyl adenylate (R00316, EC 6.2.1.1). Catalysed by acetyl-CoA synthetase: B6N23_16130.
* Acetyl adenylate <=> Acetyl-CoA. Acetyl adenylate + CoA <=> AMP + Acetyl-CoA (R00236, EC 6.2.1.1). Catalysed by acetyl-CoA synthetase: B6N23_16130.
* Acetaldehyde <=> Acetate. Acetaldehyde + NADP+ + H2O <=> Acetate + NADPH + H+ (R00711, EC 1.2.1.-). Catalysed by aldehyde dehydrogenase: B6N23_13745.
* (S)-Lactate <=> Lactoyl-CoA. Lactoyl-CoA + Propanoate <=> (S)-Lactate + Propanoyl-CoA (R01449, EC 2.8.3.1). Catalysed by propionate CoA-transferase: B6N23_07115.
* Acetyl phosphate <=> Acetate. Acetyl phosphate + H2O <=> Acetate + Orthophosphate (R00317, EC 3.6.1.7). Catalysed by acylphosphatase: B6N23_00915.
* Pyruvate <=> Acetyl-CoA. Pyruvate + CoA + NAD+ <=> Acetyl-CoA + CO2 + NADH + H+ (R00209, EC 1.2.1.104). Catalysed by pyruvate dehydrogenase E1 component: aceE (B6N23_06950); pyruvate dehydrogenase E2 component (dihydrolipoyllysine-residue acetyltransferase): aceF (B6N23_06945).
* Pyruvate <=> (R)-Lactate. (R)-Lactate + Acceptor <=> Pyruvate + Reduced acceptor (R00297, EC 1.1.99.6). Catalysed by D-lactate dehydrogenase: B6N23_11440.
* Pyruvate <=> L-Cysteine. L-Cysteine + H2O <=> Hydrogen sulfide + Pyruvate + Ammonia (R00782, EC 4.4.1.13). Catalysed by cysteine-S-conjugate beta-lyase: B6N23_08020.
* L-Cystine <=> Thiocysteine. L-Cystine + H2O <=> Pyruvate + Ammonia + Thiocysteine (R02408, EC 4.4.1.13). Catalysed by cysteine-S-conjugate beta-lyase: B6N23_08020.
* L-Cysteate <=> 3-Sulfopyruvate. L-Cysteate + 2-Oxoglutarate <=> 3-Sulfopyruvate + L-Glutamate (R02433, EC 2.6.1.1). Catalysed by aspartate aminotransferase: B6N23_04275.
* Pyruvate <=> Mercaptopyruvate. Mercaptopyruvate + Thioredoxin <=> Hydrogen sulfide + Pyruvate + Thioredoxin disulfide (R03105, EC 2.8.1.2). Catalysed by thiosulfate/3-mercaptopyruvate sulfurtransferase: B6N23_03645, B6N23_14740.
* L-Cysteine <=> D-Cysteine (R00903, EC 5.1.1.10). Catalysed by amino-acid racemase: B6N23_03020.
* 3-Sulfinylpyruvate <=> 3-Sulfino-L-alanine. 3-Sulfino-L-alanine + 2-Oxoglutarate <=> 3-Sulfinylpyruvate + L-Glutamate (R02619, EC 2.6.1.1). Catalysed by aspartate aminotransferase: B6N23_04275.
* Mercaptopyruvate <=> L-Cysteine. L-Cysteine + 2-Oxoglutarate <=> Mercaptopyruvate + Glutamate (R00896, EC 2.6.1.1). Catalysed by aspartate aminotransferase: B6N23_04275.
* Phosphoenolpyruvate <=> Pyruvate. Nucleoside triphosphate + Pyruvate <=> NDP + Phosphoenolpyruvate (R02320, EC 2.7.1.40). Catalysed by pyruvate kinase: pyk.
* Oxaloacetate <=> L-Aspartate. L-Aspartate + H2O + Oxygen <=> Oxaloacetate + Ammonia + Hydrogen peroxide (R00357, EC 1.4.3.16). Catalysed by L-aspartate oxidase: nadB.
* Oxaloacetate <=> Pyruvate. Oxaloacetate + 2 Sodium cation <=> Pyruvate + CO2 + 2 Sodium cation (R12212, EC 7.2.4.2). Catalysed by oxaloacetate decarboxylase (Na+ extruding) subunit gamma: B6N23_03975, B6N23_12555; carboxybiotin decarboxylase: B6N23_12565.
* Glyoxylate <=> Glycolate. Glycolate + NAD+ <=> Glyoxylate + NADH + H+ (R00717, EC 1.1.1.29). Catalysed by glycerate dehydrogenase: B6N23_00900.
* 2-Oxoglutarate <=> Succinyl-CoA. 2-Oxoglutarate + CoA + NAD+ <=> Succinyl-CoA + CO2 + NADH + H+ (R08549, EC 1.2.1.105). Catalysed by 2-oxoglutarate dehydrogenase E1 component: B6N23_05065; 2-oxoglutarate dehydrogenase E2 component (dihydrolipoamide succinyltransferase): odhB.
* D-Glutamate <=> D-Glutamine. D-Glutamine + H2O <=> D-Glutamate + Ammonia (R01579, EC 3.5.1.2). Catalysed by glutaminase: B6N23_08550.
* L-Glutamine <=> D-Glutamine (R00579, EC 5.1.1.10). Catalysed by amino-acid racemase: B6N23_03020.
* 2-Methylprop-2-enoyl-CoA <=> (S)-3-Hydroxyisobutyryl-CoA. 2-Methylprop-2-enoyl-CoA + H2O <=> (S)-3-Hydroxyisobutyryl-CoA (R04224, EC 4.2.1.17). Catalysed by 3-hydroxyacyl-CoA dehydrogenase / enoyl-CoA hydratase / 3-hydroxybutyryl-CoA epimerase / enoyl-CoA isomerase: fadB.
* (S)-3-Hydroxyisobutyrate <=> (S)-Methylmalonate semialdehyde. (S)-3-Hydroxyisobutyrate + NAD+ <=> (S)-Methylmalonate semialdehyde + NADH + H+ (R05066, EC 1.1.1.31). Catalysed by 3-hydroxyisobutyrate dehydrogenase: mmsB (B6N23_02485), mmsB (B6N23_08650).
* (S)-Methylmalonate semialdehyde <=> Propanoyl-CoA. (S)-Methylmalonate semialdehyde + CoA + NAD+ <=> Propanoyl-CoA + CO2 + NADH + H+ (R00935, EC 1.2.1.27). Catalysed by malonate-semialdehyde dehydrogenase (acetylating) / methylmalonate-semialdehyde dehydrogenase: B6N23_06035, B6N23_08645.
* (S)-Methylmalonate semialdehyde <=> L-3-Aminoisobutanoate. L-3-Aminoisobutanoate + 2-Oxoglutarate <=> (S)-Methylmalonate semialdehyde + L-Glutamate (R04188, EC 2.6.1.22). Catalysed by 4-aminobutyrate aminotransferase / (S)-3-amino-2-methylpropionate transaminase / 5-aminovalerate transaminase: gabT.
* (9Z,12Z,15Z)-Octadecatrienoic acid <=> Phosphatidylcholine. Phosphatidylcholine + H2O <=> 1-Acyl-sn-glycero-3-phosphocholine + (9Z,12Z,15Z)-Octadecatrienoic acid (R07859, EC 3.1.1.4). Catalysed by phospholipase A1/A2: B6N23_15945.
* (9Z,12Z,15Z)-Octadecatrienoic acid <=> Phosphatidylcholine. Phosphatidylcholine + H2O <=> 2-Acyl-sn-glycero-3-phosphocholine + (9Z,12Z,15Z)-Octadecatrienoic acid (R07860, EC 3.1.1.32). Catalysed by phospholipase A1/A2: B6N23_15945.
* Phenylpyruvate <=> 2-Hydroxyphenylacetate. Phenylpyruvate + Oxygen <=> 2-Hydroxyphenylacetate + CO2 (R01372, EC 1.13.11.27). Catalysed by 4-hydroxyphenylpyruvate dioxygenase: hppD.
* L-Phenylalanine <=> N-Acetyl-L-phenylalanine. Acetyl-CoA + L-Phenylalanine <=> CoA + N-Acetyl-L-phenylalanine (R00693, EC 2.3.1.53). Catalysed by L-phenylalanine/L-methionine N-acetyltransferase: B6N23_04825.
* L-Phenylalanine <=> 2-Phenylacetamide. L-Phenylalanine + Oxygen <=> 2-Phenylacetamide + CO2 (R00698, EC 1.11.1.21). Catalysed by catalase-peroxidase: katG (B6N23_13155).
* 4-Coumaryl alcohol <=> p-Hydroxyphenyl lignin (R04007, EC 1.11.1.21). Catalysed by catalase-peroxidase: katG.
* Coniferyl alcohol <=> Guaiacyl lignin (R02596, EC 1.11.1.21). Catalysed by catalase-peroxidase: katG.
* Sinapyl alcohol <=> Syringyl lignin (R03919, EC 1.11.1.21). Catalysed by catalase-peroxidase: katG.
* Itaconate <=> Itaconyl-CoA. ATP + Itaconate + CoA <=> ADP + Orthophosphate + Itaconyl-CoA (R02404, EC 6.2.1.5). Catalysed by succinyl-CoA synthetase alpha subunit: sucD; succinyl-CoA synthetase beta subunit: sucC.
* D-Fructose 6-phosphate <=> D-Fructose 1,6-bisphosphate. Diphosphate + D-Fructose 6-phosphate <=> Orthophosphate + D-Fructose 1,6-bisphosphate (R00764, EC 2.7.1.90). Catalysed by ATP-dependent phosphofructokinase / diphosphate-dependent phosphofructokinase: B6N23_16400.
* GTP <=> GMP. GTP + H2O <=> GMP + Diphosphate (R00426, EC 3.6.1.9). Catalysed by nucleoside triphosphate diphosphatase: mazG.
* GTP <=> Guanosine 3'-diphosphate 5'-triphosphate. ATP + GTP <=> AMP + Guanosine 3'-diphosphate 5'-triphosphate (R00429, EC 2.7.6.5). Catalysed by GTP pyrophosphokinase: relA (B6N23_03470).
* Guanosine 3'-diphosphate 5'-triphosphate <=> Guanosine 3',5'-bis(diphosphate). Guanosine 3'-diphosphate 5'-triphosphate + H2O <=> Guanosine 3',5'-bis(diphosphate) + Orthophosphate (R03409, EC 3.6.1.11, 3.6.1.40). Catalysed by exopolyphosphatase / guanosine-5'-triphosphate,3'-diphosphate pyrophosphatase: ppx (B6N23_12290).
* GDP <=> GTP. GTP + Pyruvate <=> GDP + Phosphoenolpyruvate (R00430, EC 2.7.1.40). Catalysed by pyruvate kinase: pyk.
* Guanine <=> GMP. GMP + Diphosphate <=> Guanine + 5-Phospho-alpha-D-ribose 1-diphosphate (R01229, EC 2.4.2.22). Catalysed by xanthine phosphoribosyltransferase: gpt (B6N23_03900).
* Xanthine <=> Xanthosine 5'-phosphate. Xanthosine 5'-phosphate + Diphosphate <=> Xanthine + 5-Phospho-alpha-D-ribose 1-diphosphate (R02142, EC 2.4.2.22). Catalysed by xanthine phosphoribosyltransferase: gpt.
* Xanthosine 5'-phosphate <=> Xanthosine. Xanthosine 5'-phosphate + H2O <=> Xanthosine + Orthophosphate (R02719, EC 3.1.3.5). Catalysed by 5'/3'-nucleotidase: surE.
* dGTP <=> dGMP. dGTP + H2O <=> dGMP + Diphosphate (R01855, EC 3.6.1.-). Catalysed by XTP/dITP diphosphohydrolase: rdgB (B6N23_09885).
* Deoxyguanosine <=> dGMP. dGMP + H2O <=> Deoxyguanosine + Orthophosphate (R01968, EC 3.1.3.5). Catalysed by 5'/3'-nucleotidase: surE.
* Tetrahydrofolate <=> 10-Formyltetrahydrofolate. 10-Formyltetrahydrofolate + H2O <=> Formate + Tetrahydrofolate (R00944, EC 3.5.1.10). Catalysed by formyltetrahydrofolate deformylase: purU (B6N23_10880), purU (B6N23_16850).
* Tetrahydrofolate <=> 10-Formyltetrahydrofolate. L-Methionyl-tRNA + 10-Formyltetrahydrofolate <=> Tetrahydrofolate + N-Formylmethionyl-tRNA (R03940, EC 2.1.2.9). Catalysed by methionyl-tRNA formyltransferase: fmt (B6N23_07405).
* Tetrahydrofolate <=> 5,10-Methenyltetrahydrofolate. 5'-Phosphoribosylglycinamide + 5,10-Methenyltetrahydrofolate + H2O <=> 5'-Phosphoribosyl-N-formylglycinamide + Tetrahydrofolate (R04326, EC 2.1.2.2). Catalysed by phosphoribosylglycinamide formyltransferase 1: purN.
* L-Methionine <=> Methanethiol. O-Acetyl-L-homoserine + Methanethiol <=> L-Methionine + Acetate (R00651, EC 2.5.1.49). Catalysed by O-acetylhomoserine (thiol)-lyase: B6N23_02195.
* Thiosulfate <=> Sulfite. Thiosulfate + Cyanide ion <=> Sulfite + Thiocyanate (R01931, EC 2.8.1.1). Catalysed by thiosulfate/3-mercaptopyruvate sulfurtransferase: B6N23_03645, B6N23_14740; thiosulfate sulfurtransferase: glpE (B6N23_06495).
* P1,P4-Bis(5'-adenosyl)tetraphosphate <=> ADP. P1,P4-Bis(5'-adenosyl)tetraphosphate + H2O <=> 2 ADP (R00125, EC 3.6.1.41). Catalysed by bis(5'-nucleosyl)-tetraphosphatase (symmetrical): B6N23_06500.
* AMP <=> Adenine. AMP + H2O <=> Adenine + D-Ribose 5-phosphate (R00182, EC 3.2.2.4). Catalysed by pyrimidine/purine-5'-nucleotide nucleosidase: ppnN (B6N23_01090).
* Adenosine <=> Adenine. Adenosine + Orthophosphate <=> Adenine + alpha-D-Ribose 1-phosphate (R01561, EC 2.4.2.1). Catalysed by purine-nucleoside/S-methyl-5'-thioadenosine phosphorylase / adenosine deaminase: pgeF.
* ATP <=> AMP. ATP + H2O <=> AMP + Diphosphate (R00087, EC 3.6.1.9). Catalysed by nucleoside triphosphate diphosphatase: mazG.
* dATP <=> dADP. dATP + Pyruvate <=> dADP + Phosphoenolpyruvate (R01138, EC 2.7.1.40). Catalysed by pyruvate kinase: pyk.
* dADP <=> dAMP. ATP + dAMP <=> ADP + dADP (R01547, EC 2.7.4.3). Catalysed by adenylate kinase: adk.
* dAMP <=> Deoxyadenosine. dAMP + H2O <=> Deoxyadenosine + Orthophosphate (R02088, EC 3.1.3.5). Catalysed by 5'/3'-nucleotidase: surE.
* L-Methionine <=> L-Methionine S-oxide. L-Methionine + Thioredoxin disulfide + H2O <=> L-Methionine S-oxide + Thioredoxin (R02025, EC 1.8.4.14). Catalysed by L-methionine (R)-S-oxide reductase: B6N23_03935.
* Cob(I)yrinate a,c diamide <=> Adenosyl cobyrinate a,c diamide. Cob(I)yrinate a,c diamide + ATP <=> Adenosyl cobyrinate a,c diamide + Triphosphate (R05220, EC 2.5.1.17). Catalysed by cob(I)alamin adenosyltransferase: cobO.
* Hypoxanthine <=> Adenine. Adenine + H2O <=> Hypoxanthine + Ammonia (R01244, EC 3.5.4.2). Catalysed by adenine deaminase: B6N23_01665.
* Dimethylallyl diphosphate <=> tRNA containing 6-isopentenyladenosine. Dimethylallyl diphosphate + tRNA adenine <=> Diphosphate + tRNA containing 6-isopentenyladenosine (R01122, EC 2.5.1.75). Catalysed by tRNA dimethylallyltransferase: miaA (B6N23_14780).
* 3-Methyl-2-oxobutanoic acid <=> [Dihydrolipoyllysine-residue (2-methylpropanoyl)transferase] S-(2-methylpropanoyl)dihydrolipoyllysine. 3-Methyl-2-oxobutanoic acid + Enzyme N6-(lipoyl)lysine <=> [Dihydrolipoyllysine-residue (2-methylpropanoyl)transferase] S-(2-methylpropanoyl)dihydrolipoyllysine + CO2 (R01701, EC 1.2.4.4). Catalysed by 2-oxoisovalerate dehydrogenase E1 component: B6N23_15315.
* 2-Oxobutanoate <=> 2-(alpha-Hydroxypropyl)thiamine diphosphate. 2-Oxobutanoate + Thiamin diphosphate <=> 2-(alpha-Hydroxypropyl)thiamine diphosphate + CO2 (R10996, EC 1.2.4.4). Catalysed by 2-oxoisovalerate dehydrogenase E1 component: B6N23_15315.
* 2-(alpha-Hydroxypropyl)thiamine diphosphate <=> Enzyme N6-(S-propyldihydrolipoyl)lysine. 2-(alpha-Hydroxypropyl)thiamine diphosphate + Enzyme N6-(lipoyl)lysine <=> Enzyme N6-(S-propyldihydrolipoyl)lysine + Thiamin diphosphate (R10997, EC 1.2.4.4). Catalysed by 2-oxoisovalerate dehydrogenase E1 component: B6N23_15315.
* (S)-3-Methyl-2-oxopentanoic acid <=> [Dihydrolipoyllysine-residue (2-methylpropanoyl)transferase] S-(2-methylbutanoyl)dihydrolipoyllysine. (S)-3-Methyl-2-oxopentanoic acid + Enzyme N6-(lipoyl)lysine <=> [Dihydrolipoyllysine-residue (2-methylpropanoyl)transferase] S-(2-methylbutanoyl)dihydrolipoyllysine + CO2 (R04225, EC 1.2.4.4). Catalysed by 2-oxoisovalerate dehydrogenase E1 component: B6N23_15315.
* D-Fructose <=> D-Fructose 6-phosphate. ATP + D-Fructose <=> ADP + D-Fructose 6-phosphate (R00760, EC 2.7.1.4). Catalysed by fructokinase: B6N23_14015.
* D-Fructose 1-phosphate <=> Glycerone phosphate. D-Fructose 1-phosphate <=> Glycerone phosphate + D-Glyceraldehyde (R02568, EC 4.1.2.13). Catalysed by fructose-bisphosphate aldolase, class II: fba.
* D-Fructose 1-phosphate <=> D-Fructose 1,6-bisphosphate. ATP + D-Fructose 1-phosphate <=> ADP + D-Fructose 1,6-bisphosphate (R13203, EC 2.7.1.56). Catalysed by 1-phosphofructokinase: pfkB (B6N23_13980).
* beta-D-Glucose <=> beta-D-Glucose 6-phosphate. ATP + beta-D-Glucose <=> ADP + beta-D-Glucose 6-phosphate (R01600, EC 2.7.1.2). Catalysed by glucokinase: glk.
* CTP <=> CMP. CTP + H2O <=> CMP + Diphosphate (R00515, EC 3.6.1.9). Catalysed by nucleoside triphosphate diphosphatase: mazG.
* CMP <=> Cytosine. CMP + H2O <=> Cytosine + D-Ribose 5-phosphate (R00510, EC 3.2.2.10). Catalysed by pyrimidine/purine-5'-nucleotide nucleosidase: ppnN.
* CMP <=> Cytidine. CMP + H2O <=> Cytidine + Orthophosphate (R00511, EC 3.1.3.5). Catalysed by 5'/3'-nucleotidase: surE.
* Uracil <=> Cytosine. Cytosine + H2O <=> Uracil + Ammonia (R00974, EC 3.5.4.1). Catalysed by cytosine/creatinine deaminase: codA (B6N23_10815).
* CDP <=> CMP. ATP + CMP <=> ADP + CDP (R00512, EC 2.7.4.25). Catalysed by CMP/dCMP kinase: cmk (B6N23_01830).
* dCTP <=> dUTP. dCTP + H2O <=> dUTP + Ammonia (R02325, EC 3.5.4.13). Catalysed by dCTP deaminase: dcd (B6N23_04070).
* dUDP <=> dUMP. ATP + dUMP <=> ADP + dUDP (R02098, EC 2.7.4.9). Catalysed by dTMP kinase: tmk.
* Glutaconyl-1-CoA <=> Crotonoyl-CoA. Glutaconyl-1-CoA <=> Crotonoyl-CoA + CO2 (R03028, EC 1.3.8.6, 7.2.4.5). Catalysed by carboxybiotin decarboxylase: B6N23_12565.
* L-Serine <=> D-Serine (R00589, EC 5.1.1.10). Catalysed by amino-acid racemase: B6N23_03020.
* L-Serine <=> Dehydroalanine. L-Serine <=> Dehydroalanine + H2O (R00590, EC 4.3.1.17). Catalysed by L-serine dehydratase: B6N23_10885.
* L-Serine <=> 5,10-Methylenetetrahydromethanopterin. L-Serine + 5,6,7,8-Tetrahydromethanopterin <=> 5,10-Methylenetetrahydromethanopterin + Glycine + H2O (R09099, EC 2.1.2.1). Catalysed by glycine hydroxymethyltransferase: glyA.
* D-Glycerate <=> 2-Hydroxy-3-oxopropanoate. D-Glycerate + NAD+ <=> 2-Hydroxy-3-oxopropanoate + NADH + H+ (R01745, EC 1.1.1.60). Catalysed by 2-hydroxy-3-oxopropionate reductase: B6N23_13605.
* D-Glycerate <=> 2-Hydroxy-3-oxopropanoate. D-Glycerate + NADP+ <=> 2-Hydroxy-3-oxopropanoate + NADPH + H+ (R01747, EC 1.1.1.60). Catalysed by 2-hydroxy-3-oxopropionate reductase: B6N23_13605.
* Chitobiose <=> N-Acetyl-D-glucosamine. Chitobiose + H2O <=> 2 N-Acetyl-D-glucosamine (R00022, EC 3.2.1.52). Catalysed by beta-N-acetylhexosaminidase: nagZ (B6N23_16875).
* Uroporphyrinogen I <=> Coproporphyrinogen I. Uroporphyrinogen I <=> Coproporphyrinogen I + 4 CO2 (R04972, EC 4.1.1.37). Catalysed by uroporphyrinogen decarboxylase: hemE.
* Heme <=> Heme O. Heme + H2O + trans,trans-Farnesyl diphosphate <=> Heme O + Diphosphate (R07411, EC 2.5.1.141). Catalysed by heme o synthase: cyoE (B6N23_01175).
* Hydroxyproline <=> L-1-Pyrroline-3-hydroxy-5-carboxylate. Hydroxyproline + NAD+ <=> L-1-Pyrroline-3-hydroxy-5-carboxylate + NADH + H+ (R03291, EC 1.5.1.2). Catalysed by pyrroline-5-carboxylate reductase: proC.
* Hydroxyproline <=> L-1-Pyrroline-3-hydroxy-5-carboxylate. Hydroxyproline + NADP+ <=> L-1-Pyrroline-3-hydroxy-5-carboxylate + NADPH + H+ (R03293, EC 1.5.1.2). Catalysed by pyrroline-5-carboxylate reductase: proC.
* alpha-D-Ribose 1-phosphate <=> D-Ribose 5-phosphate (R01057, EC 5.4.2.2). Catalysed by phosphomannomutase / phosphoglucomutase: B6N23_12085.
* UMP <=> UTP. UTP + H2O <=> UMP + Diphosphate (R00662, EC 3.6.1.9). Catalysed by nucleoside triphosphate diphosphatase: mazG.
* UMP <=> Uridine. UMP + H2O <=> Uridine + Orthophosphate (R00963, EC 3.1.3.5). Catalysed by 5'/3'-nucleotidase: surE.
* UMP <=> Uracil. UMP + Diphosphate <=> Uracil + 5-Phospho-alpha-D-ribose 1-diphosphate (R00966, EC 2.4.2.9). Catalysed by uracil phosphoribosyltransferase: upp (B6N23_03890).
* UMP <=> Uracil. UMP + H2O <=> Uracil + D-Ribose 5-phosphate (R12955, EC 3.2.2.10). Catalysed by pyrimidine/purine-5'-nucleotide nucleosidase: ppnN.
* Riboflavin <=> FMN. FMN + H2O <=> Riboflavin + Orthophosphate (R00548, EC 3.1.3.102). Catalysed by FMN hydrolase / 5-amino-6-(5-phospho-D-ribitylamino)uracil phosphatase: B6N23_09345.
* Thiamin diphosphate <=> Thiamin monophosphate. Thiamin diphosphate + H2O <=> Thiamin monophosphate + Orthophosphate (R00615, EC 3.6.1.-). Catalysed by ribosome biogenesis GTPase / thiamine phosphate phosphatase: rsgA.
* Thiamin diphosphate <=> Thiamin triphosphate. Thiamin diphosphate + ADP <=> Thiamin triphosphate + AMP (R11319, EC 2.7.4.3). Catalysed by adenylate kinase: adk.
* Menaquinone <=> Menaquinol. Menaquinone + H+ + NADH <=> Menaquinol + NAD+ (R02964, EC 1.6.5.2). Catalysed by NAD(P)H dehydrogenase (quinone): wrbA (B6N23_00635).
* 2-Polyprenyl-6-methoxy-1,4-benzoquinone <=> 2-Polyprenyl-3-methyl-6-methoxy-1,4-benzoquinone. 2-Polyprenyl-6-methoxy-1,4-benzoquinone + S-Adenosyl-L-methionine <=> 2-Polyprenyl-3-methyl-6-methoxy-1,4-benzoquinone + S-Adenosyl-L-homocysteine (R08774). Catalysed by demethylmenaquinone methyltransferase / 2-methoxy-6-polyprenyl-1,4-benzoquinol methylase: ubiE.
* 2-Polyprenyl-3-methyl-6-methoxy-1,4-benzoquinone <=> 2-Polyprenyl-3-methyl-5-hydroxy-6-methoxy-1,4-benzoquinone. 2-Polyprenyl-3-methyl-6-methoxy-1,4-benzoquinone + Reduced acceptor + Oxygen <=> 2-Polyprenyl-3-methyl-5-hydroxy-6-methoxy-1,4-benzoquinone + Acceptor + H2O (R08775, EC 1.14.13.-). Catalysed by 3-demethoxyubiquinol 3-hydroxylase: coq7.
* Links Ubiquinol and Ubiquinone. 2 Ubiquinol + Oxygen + 4 H+ <=> 2 Ubiquinone + 2 H2O + 4 H+ (R11325, EC 7.1.1.7). Catalysed by cytochrome bd ubiquinol oxidase subunit II: cydB (B6N23_01680).
* UDP-N-acetylmuramoyl-L-alanyl-gamma-D-glutamyl-meso-2,6-diaminopimelate <=> UDP-N-acetylmuramoyl-L-alanyl-D-glutamyl-6-carboxy-L-lysyl-D-alanyl-D-alanine. ATP + UDP-N-acetylmuramoyl-L-alanyl-gamma-D-glutamyl-meso-2,6-diaminopimelate + D-Alanyl-D-alanine <=> ADP + Orthophosphate + UDP-N-acetylmuramoyl-L-alanyl-D-glutamyl-6-carboxy-L-lysyl-D-alanyl-D-alanine (R04617, EC 6.3.2.10). Catalysed by UDP-N-acetylmuramoyl-tripeptide--D-alanyl-D-alanine ligase: murF (B6N23_04360).
* UDP-N-acetylmuramoyl-L-alanyl-D-glutamyl-6-carboxy-L-lysyl-D-alanyl-D-alanine <=> Undecaprenyl-diphospho-N-acetylmuramoyl-L-alanyl-D-glutamyl-meso-2,6-diaminopimeloyl-D-alanyl-D-alanine. UDP-N-acetylmuramoyl-L-alanyl-D-glutamyl-6-carboxy-L-lysyl-D-alanyl-D-alanine + di-trans,poly-cis-Undecaprenyl phosphate <=> UMP + Undecaprenyl-diphospho-N-acetylmuramoyl-L-alanyl-D-glutamyl-meso-2,6-diaminopimeloyl-D-alanyl-D-alanine (R05630, EC 2.7.8.13). Catalysed by phospho-N-acetylmuramoyl-pentapeptide-transferase: mraY (B6N23_04355).
* Undecaprenyl-diphospho-N-acetylmuramoyl-L-alanyl-D-glutamyl-meso-2,6-diaminopimeloyl-D-alanyl-D-alanine <=> Undecaprenyl-diphospho-N-acetylmuramoyl-(N-acetylglucosamine)-L-alanyl-D-glutamyl-meso-2,6-diaminopimeloyl-D-alanyl-D-alanine. Undecaprenyl-diphospho-N-acetylmuramoyl-L-alanyl-D-glutamyl-meso-2,6-diaminopimeloyl-D-alanyl-D-alanine + UDP-N-acetyl-alpha-D-glucosamine <=> Undecaprenyl-diphospho-N-acetylmuramoyl-(N-acetylglucosamine)-L-alanyl-D-glutamyl-meso-2,6-diaminopimeloyl-D-alanyl-D-alanine + UDP (R05032, EC 2.4.1.227). Catalysed by UDP-N-acetylglucosamine--N-acetylmuramyl-(pentapeptide) pyrophosphoryl-undecaprenol N-acetylglucosamine transferase: murG (B6N23_04340).
